Cardiolipin Biosynthesis CL(10:0/16:0/18:2(9Z,11Z)/i-22:0) (SMP0178200)

Organism: Homo sapiens
Category: Metabolic

Summary:
Cardiolipin (CL) is an important component of the inner mitochondrial membrane where it constitutes about 20% of the total lipid composition. It is essential for the optimal function of numerous enzymes that are involved in mitochondrial energy metabolism (Wikipedia). Cardiolipin biosynthesis occurs mainly in the mitochondria, but there also exists an alternative synthesis route for CDP-diacylglycerol that takes place in the endoplasmic reticulum. This second route may supplement this pathway. All membrane-localized enzymes are coloured dark green in the image. First, dihydroxyacetone phosphate (or glycerone phosphate) from glycolysis is used by the cytosolic enzyme glycerol-3-phosphate dehydrogenase [NAD(+)] to synthesize sn-glycerol 3-phosphate. Second, the mitochondrial outer membrane enzyme glycerol-3-phosphate acyltransferase esterifies an acyl-group to the sn-1 position of sn-glycerol 3-phosphate to form 1-acyl-sn-glycerol 3-phosphate (lysophosphatidic acid or LPA). Third, the enzyme 1-acyl-sn-glycerol-3-phosphate acyltransferase converts LPA into phosphatidic acid (PA or 1,2-diacyl-sn-glycerol 3-phosphate) by esterifying an acyl-group to the sn-2 position of the glycerol backbone. PA is then transferred to the inner mitochondrial membrane to continue cardiolipin synthesis. Fourth, magnesium-dependent phosphatidate cytidylyltransferase catalyzes the conversion of PA into CDP-diacylglycerol. Fifth, CDP-diacylglycerol--glycerol-3-phosphate 3-phosphatidyltransferase synthesizes phosphatidylglycerophosphate (PGP). Sixth, phosphatidylglycerophosphatase and protein-tyrosine phosphatase dephosphorylates PGP to form phosphatidylglycerol (PG). Last, cardiolipin synthase catalyzes the synthesis of cardiolipin by transferring a phosphatidyl group from a second CDP-diacylglycerol to PG. It requires a divalent metal cation cofactor.

Reactions among these elements:
1. Dihydroxyacetone phosphate + NADH => Glycerol 3-phosphate + NAD; catalyst: Glycerol-3-phosphate dehydrogenase [NAD(+)], cytoplasmic (GPD1)
2. Decanoyl-CoA + Glycerol 3-phosphate => Coenzyme A + LysoPA(10:0/0:0); catalyst: Glycerol-3-phosphate acyltransferase (GPAM), glycerol-3-phosphate acyltransferase

Proteins:
Glycerol-3-phosphate dehydrogenase [NAD(+)], cytoplasmic (GPD1, P21695); 1-Acyl-sn-glycerol-3-phosphate acyltransferase epsilon (AGPAT5, Q9NUQ2); Phosphatidate cytidylyltransferase 2 (CDS2, O95674); CDP-diacylglycerol--glycerol-3-phosphate 3-phosphatidyltransferase, mitochondrial (PGS1, Q32NB8); Phosphatidylglycerophosphatase and protein-tyrosine phosphatase 1 (PTPMT1, Q8WUK0); Cardiolipin synthase (CRLS1, Q9UJA2); Glycerol-3-phosphate acyltransferase

Genes in the diagram:
GPAM

Metabolites:
CDP-DG(10:0/16:0); CDP-DG(18:2(9Z,11Z)/i-22:0); Coenzyme A; Cytidine monophosphate; Cytidine triphosphate; Decanoyl-CoA; Dihydroxyacetone phosphate; Glycerol 3-phosphate; Hydrogen Ion; LysoPA(10:0/0:0); NAD; NADH; PA(10:0/16:0); PG(16:0/16:0); PGP(10:0/16:0); Phosphate; Pyrophosphate; Water

References:
PMID 16678169, PMID 21173190, PMID 22409430, PMID 18238778, PMID 24549054, PMID 7772607, PMID 14702039, PMID 17974005